# Cardiolipin Biosynthesis CL(18:1(9Z)/18:2(9Z,12Z)/22:5(4Z,7Z,10Z,13Z,16Z)/18:2(9Z,12Z)) (SMP0094588, PW095609)

Organism: Rattus norvegicus
Category: Metabolic

## Steps
1. NADH + Dihydroxyacetone phosphate + Hydrogen Ion => NAD + Glycerol 3-phosphate; enzyme: Glycerol-3-phosphate dehydrogenase [NAD(+)], cytoplasmic (Gpd1l)
2. Oleoyl-CoA + Glycerol 3-phosphate => Coenzyme A + LPA(18:1(9Z)/0:0); enzyme: Glycerol-3-phosphate acyltransferase 2, mitochondrial (Gpat2)
3. Linoleoyl-CoA + LPA(18:1(9Z)/0:0) => Coenzyme A + PA(18:1(9Z)/18:2(9Z,12Z)); enzyme: 1-acylglycerol-3-phosphate O-acyltransferase 1
4. Transport: PA(18:1(9Z)/18:2(9Z,12Z)) [Mitochondrial Outer Membrane] => PA(18:1(9Z)/18:2(9Z,12Z)) [Mitochondrial Inner Membrane]
5. Cytidine triphosphate + PA(18:1(9Z)/18:2(9Z,12Z)) => CDP-DG(18:1(9Z)/18:2(9Z,12Z)) + Pyrophosphate; enzyme: Phosphatidate cytidylyltransferase (Cds2); EC 2.7.7.41
6. CDP-DG(18:1(9Z)/18:2(9Z,12Z)) + Glycerol 3-phosphate => Cytidine monophosphate + PGP(18:1(9Z)/18:2(9Z,12Z)); enzyme: CDP-diacylglycerol--glycerol-3-phosphate 3-phosphatidyltransferase (Pgs1); EC 2.7.8.5
7. Water + PGP(18:1(9Z)/18:2(9Z,12Z)) => PG(18:1(9Z)/18:2(9Z,12Z)) + Phosphate; enzyme: Phosphatidylglycerophosphatase and protein-tyrosine phosphatase 1 (Ptpmt1)
8. PG(18:1(9Z)/18:2(9Z,12Z)) + CDP-DG(22:5(4Z,7Z,10Z,13Z,16Z)/18:2(9Z,12Z)) => Cytidine monophosphate + CL(18:1(9Z)/18:2(9Z,12Z)/22:5(4Z,7Z,10Z,13Z,16Z)/18:2(9Z,12Z)); enzyme: Cardiolipin synthase (CMP-forming) (Crls1)

## Linked pathways
Glycolysis via Dihydroxyacetone phosphate

## Proteins
Phosphatidate cytidylyltransferase (Cds2, G3V8W2); Phosphatidylglycerophosphatase and protein-tyrosine phosphatase 1 (Ptpmt1, G3V7B6); CDP-diacylglycerol--glycerol-3-phosphate 3-phosphatidyltransferase (Pgs1, D4A5W8); Cardiolipin synthase (CMP-forming) (Crls1, Q5U2V5); Glycerol-3-phosphate dehydrogenase [NAD(+)] (Gpd1l, D3ZAP9); Glycerol-3-phosphate acyltransferase 2, mitochondrial (Gpat2, D3ZI76); 1-acylglycerol-3-phosphate O-acyltransferase 1

## Metabolites
CDP-DG(18:1(9Z)/18:2(9Z,12Z)); CDP-DG(22:5(4Z,7Z,10Z,13Z,16Z)/18:2(9Z,12Z)); CL(18:1(9Z)/18:2(9Z,12Z)/22:5(4Z,7Z,10Z,13Z,16Z)/18:2(9Z,12Z)); Coenzyme A; Cytidine monophosphate; Cytidine triphosphate; Dihydroxyacetone phosphate; Glycerol 3-phosphate; Hydrogen Ion; LPA(18:1(9Z)/0:0); Linoleoyl-CoA; NAD; NADH; Oleoyl-CoA; PA(18:1(9Z)/18:2(9Z,12Z)); PG(18:1(9Z)/18:2(9Z,12Z)); PGP(18:1(9Z)/18:2(9Z,12Z)); Phosphate; Pyrophosphate; Water

## Description
Cardiolipin (CL) is an important component of the inner mitochondrial membrane where it constitutes about 20% of the total lipid composition. It is essential for the optimal function of numerous enzymes that are involved in mitochondrial energy metabolism (Wikipedia). Cardiolipin biosynthesis occurs mainly in the mitochondria, but there also exists an alternative synthesis route for CDP-diacylglycerol that takes place in the endoplasmic reticulum. This second route may supplement this pathway. All membrane-localized enzymes are coloured dark green in the image. First, dihydroxyacetone phosphate (or glycerone phosphate) from glycolysis is used by the cytosolic enzyme glycerol-3-phosphate dehydrogenase [NAD(+)] to synthesize sn-glycerol 3-phosphate. Second, the mitochondrial outer membrane enzyme glycerol-3-phosphate acyltransferase esterifies an acyl-group to the sn-1 position of sn-glycerol 3-phosphate to form 1-acyl-sn-glycerol 3-phosphate (lysophosphatidic acid or LPA). Third, the enzyme 1-acyl-sn-glycerol-3-phosphate acyltransferase converts LPA into phosphatidic acid (PA or 1,2-diacyl-sn-glycerol 3-phosphate) by esterifying an acyl-group to the sn-2 position of the glycerol backbone. PA is then transferred to the inner mitochondrial membrane to continue cardiolipin synthesis. Fourth, magnesium-dependent phosphatidate cytidylyltransferase catalyzes the conversion of PA into CDP-diacylglycerol. Fifth, CDP-diacylglycerol--glycerol-3-phosphate 3-phosphatidyltransferase synthesizes phosphatidylglycerophosphate (PGP). Sixth, phosphatidylglycerophosphatase and protein-tyrosine phosphatase dephosphorylates PGP to form phosphatidylglycerol (PG). Last, cardiolipin synthase catalyzes the synthesis of cardiolipin by transferring a phosphatidyl group from a second CDP-diacylglycerol to PG. It requires a divalent metal cation cofactor.